A KEGG organism pathway
Organism: Staphylococcus pseudintermedius ED99 (Prokaryotes > Bacteria > Bacilli > Staphylococcus)
Derived from the reference map by orthology, which does not show that the pathway is active here.

Genes:
* SPSE_0746: D-alanine--D-alanine ligase [K01921; EC 6.3.2.4]
* alrA (SPSE_0753): alanine racemase 1 [K01775; EC 5.1.1.1]
* alr2 (SPSE_1390): alanine racemase 2 [K01775; EC 5.1.1.1]
* murF (SPSE_0747): UDP-N-acetylmuramoyl-tripeptide--D-alanyl-D-alanine ligase [K01929; EC 6.3.2.10]
* mraY (SPSE_1626): phospho-N-acetylmuramoyl-pentapeptide-transferase [K01000; EC 2.7.8.13]
* murG (SPSE_1368): undecaprenyldiphospho-muramoylpentapeptide beta-N-acetylglucosaminyltransferase [K02563; EC 2.4.1.227]

The pathway described above: Vancomycin resistance - Staphylococcus pseudintermedius ED99
KEGG pathway sdt01502
Class: Human Diseases > Drug resistance: antimicrobial

Vancomycin (VCM) is a glycopeptide antibiotic agent that inhibits the synthesis of peptidolgycan in the production of bacterial cell walls. It is active in most Gram-positive bacteria and acts by binding to the D-Ala-D-Ala C-terminus of pentapeptide, thus blocking the addition of subunits to the peptidoglycan backbone. The resistance to VCM was first described among enterococci in the late 1980s in Europe. Subsequently, vancomycin-resistant enteococci (VRE) have been observed in many countries. The genes encoding resistance are carried on plasmids that can tranfer themselves from cell to cell and on tranponsons that can jump from plamids to the chromosome. Up to now, at least six resistance operon types are characterized, namely VanA, VanB, VanC, VanD, VanE and VanG. The VanA and VanB operons are detected on plasmids or in the chromosome, whereas the rest are found in the chromosome. In addition, Streptomyces, which is non-pathogenic, non-glycopeptide-producing actinomycete, also shows high-level resistance to VCM. In Streptomyces, novel genes (vanK and vanJ) are characterized with no counterparts found in the resistance clusters of pathogenic bacteria. The expression of vancomycin resistance pathway is induced by the VanS-VanR two component system, and D-Ala-D-Lac or D-Ala-D-Ser dipsipeptides are formed in place of D-Ala-D-Ala dipeptide. Thus, VCM cannot bind to pentadepsipeptide[D-Lac] or pentadepsipeptide[D-Ser]. The D-Ala-D-Lac variation shows high levels of resistance to VCM, especially in VanA type, wheras the D-Ala-D-Ser variation shows low levels of resistance. The modified pepidoglycan can interact with cross-linking enzymes (PBPs), thus cell wall is successfully formed.

Related pathways:
* Peptidoglycan biosynthesis
